Fatty acid biosynthesis in Yarrowia lipolytica
Subsystem of v4.1.2 (Halion1/dFBA-Y.lipo), a genome-scale metabolic model of Yarrowia lipolytica. It holds 32 reactions and 15 genes.

1. acetyl-Coa carboxylase, EC 6.3.4.14, 6.4.1.2
   acetyl-CoA + ATP + bicarbonate → ADP + H+ + phosphate + malonyl-CoA  (mitochondrion)
   Genes: YALI0C11407g
   Evidence: PMID 14761959
   Note: Reaction included due to bidirectional BLAST with S. cerevisiae gene, added by getModelFromHomology

2. malonyl-CoA-ACP transacylase, EC 2.3.1.39
   ACP1 + malonyl-CoA ⇌ carboxyacetyl-ACP + CoA  (mitochondrion)
   Genes: (YALI0F30679g and YALI0A19096g and YALI0C19624g and YALI0D14850g) or (YALI0D24629g and YALI0F29975g and YALI0E18590g)
   Evidence: PMID 15387819
   Note: Reaction curated in iYali4.0

3. B-ketoacyl-ACP synthase (acetoacetyl-ACP), EC 2.3.1.41
   acetyl-ACP + carboxyacetyl-ACP + H+ → CO2 + ACP1 + acetoacetyl-ACP  (mitochondrion)
   Genes: (YALI0F30679g and YALI0D14850g) or (YALI0F30679g and YALI0D24629g)
   Evidence: PMID 8412701
   Note: Reaction included due to orthology and bidirectional BLAST with S. cerevisiae gene, added by getModelFromHomology, manual curated grRules

4. 3-oxoacyl-ACP reductase (3-hydroxybutanoyl-ACP), EC 1.1.1.100
   H+ + NADPH + acetoacetyl-ACP → NADP(+) + 3-hydroxybutanoyl-ACP  (mitochondrion)
   Genes: YALI0C19965g or YALI0D05929g or YALI0F29975g
   Evidence: PMID 9388293
   Note: Reaction included due to orthology with S. cerevisiae gene, added by getModelFromHomology

5. B-ketoacyl-ACP synthase (3-oxo-hexanoyl-ACP), EC 2.3.1.41
   carboxyacetyl-ACP + H+ + butanoyl-ACP → CO2 + ACP1 + 3-oxo-hexanoyl-ACP  (mitochondrion)
   Genes: (YALI0F30679g and YALI0D14850g) or (YALI0F30679g and YALI0D24629g)
   Evidence: PMID 8412701
   Note: Reaction included due to orthology and bidirectional BLAST with S. cerevisiae gene, added by getModelFromHomology, manual curated grRules

6. 3-oxoacyl-ACP reductase (3-hydroxyhexanoyl-ACP), EC 1.1.1.100
   H+ + NADPH + 3-oxo-hexanoyl-ACP → NADP(+) + 3-hydroxyhexanoyl-ACP  (mitochondrion)
   Genes: YALI0C19965g or YALI0D05929g or YALI0F29975g
   Evidence: PMID 9388293
   Note: Reaction included due to orthology with S. cerevisiae gene, added by getModelFromHomology

7. B-ketoacyl-ACP synthase (3-oxo-octanoyl-ACP), EC 2.3.1.41
   carboxyacetyl-ACP + H+ + hexanoyl-ACP → CO2 + ACP1 + 3-oxo-octanoyl-ACP  (mitochondrion)
   Genes: (YALI0F30679g and YALI0D14850g) or (YALI0F30679g and YALI0D24629g)
   Evidence: PMID 8412701
   Note: Reaction included due to orthology and bidirectional BLAST with S. cerevisiae gene, added by getModelFromHomology, manual curated grRules

8. 3-oxoacyl-ACP reductase (3-hydroxyoctanoyl-ACP), EC 1.1.1.100
   H+ + NADPH + 3-oxo-octanoyl-ACP → NADP(+) + 3-hydroxyoctanoyl-ACP  (mitochondrion)
   Genes: YALI0C19965g or YALI0D05929g or YALI0F29975g
   Evidence: PMID 9388293
   Note: Reaction included due to orthology with S. cerevisiae gene, added by getModelFromHomology

9. acetyl-CoA carboxylase, reaction, EC 6.3.4.14
   acetyl-CoA + ATP + bicarbonate → ADP + H+ + malonyl-CoA + phosphate  (cytoplasm)
   Genes: YALI0E30591g and YALI0C11407g
   Note: Reaction included due to orthology and bidirectional BLAST with S. cerevisiae gene, added by getModelFromHomology

10. fatty-acyl-CoA synthase (n-C16:0CoA), EC 2.3.1.86
   acetyl-CoA + 21 H+ + 7 malonyl-CoA + 14 NADPH → 7 CO2 + 7 CoA + 7 H2O + 14 NADP(+) + palmitoyl-CoA  (cytoplasm)
   Genes: YALI0B15059g and YALI0B19382g
   Evidence: PMID 22345606
   Note: Reaction included due to orthology and bidirectional BLAST with S. cerevisiae gene, added by getModelFromHomology

11. fatty-acyl-CoA synthase (n-C18:0CoA), EC 2.3.1.86
   acetyl-CoA + 24 H+ + 8 malonyl-CoA + 16 NADPH → 8 CO2 + 8 CoA + 8 H2O + 16 NADP(+) + stearoyl-CoA  (cytoplasm)
   Genes: YALI0B15059g and YALI0B19382g
   Evidence: PMID 22345606
   Note: Reaction included due to orthology and bidirectional BLAST with S. cerevisiae gene, added by getModelFromHomology

12. fatty-acid--CoA ligase (decanoate), EC 6.2.1.3
   ATP + CoA + decanoate ⇌ AMP + decanoyl-CoA + diphosphate  (peroxisome)
   Genes: YALI0E16016g
   Note: Reaction included due to orthology with S. cerevisiae gene

13. fatty-acid--CoA ligase (dodecanoate), EC 6.2.1.3
   ATP + CoA + laurate ⇌ AMP + lauroyl-CoA + diphosphate  (peroxisome)
   Genes: YALI0E16016g
   Note: Reaction included due to orthology with S. cerevisiae gene

14. fatty-acid--CoA ligase (hexadecanoate), EC 6.2.1.3
   ATP + CoA + palmitate ⇌ AMP + palmitoyl-CoA + diphosphate  (peroxisome)
   Genes: YALI0E16016g
   Note: Reaction included due to orthology with S. cerevisiae gene

15. fatty-acid--CoA ligase (octanoate), EC 6.2.1.3
   ATP + CoA + octanoate ⇌ AMP + octanoyl-CoA + diphosphate  (peroxisome)
   Genes: YALI0E16016g
   Note: Reaction included due to orthology with S. cerevisiae gene

16. fatty-acid--CoA ligase (tetradecanoate), EC 6.2.1.3
   ATP + CoA + myristate ⇌ AMP + myristoyl-CoA + diphosphate  (peroxisome)
   Genes: YALI0E16016g
   Note: Reaction included due to orthology with S. cerevisiae gene

17. fatty-acid--CoA ligase (dodecanoate), ER membrane, EC 6.2.1.3
   CoA + ATP + laurate ⇌ lauroyl-CoA + AMP + diphosphate  (endoplasmic reticulum membrane)
   Genes: YALI0D17864g
   Evidence: PMID 22345606
   Note: Reaction included due to orthology and bidirectional BLAST with S. cerevisiae gene, added by getModelFromHomology

18. fatty-acid--CoA ligase (tetradecanoate), ER membrane, EC 6.2.1.3
   CoA + ATP + myristate ⇌ myristoyl-CoA + AMP + diphosphate  (endoplasmic reticulum membrane)
   Genes: YALI0D17864g
   Evidence: PMID 22345606
   Note: Reaction included due to orthology and bidirectional BLAST with S. cerevisiae gene, added by getModelFromHomology

19. fatty-acid--CoA ligase (hexadecanoate), ER membrane, EC 6.2.1.3
   CoA + ATP + palmitate ⇌ palmitoyl-CoA + AMP + diphosphate  (endoplasmic reticulum membrane)
   Genes: YALI0D17864g
   Evidence: PMID 22345606
   Note: Reaction included due to orthology and bidirectional BLAST with S. cerevisiae gene, added by getModelFromHomology

20. fatty-acid--CoA ligase (hexadecenoate), ER membrane, EC 6.2.1.3
   CoA + ATP + palmitoleate ⇌ palmitoleoyl-CoA + AMP + diphosphate  (endoplasmic reticulum membrane)
   Genes: YALI0D17864g
   Evidence: PMID 22345606
   Note: Reaction included due to orthology and bidirectional BLAST with S. cerevisiae gene, added by getModelFromHomology

21. fatty-acid--CoA ligase (octadecanoate), ER membrane, EC 6.2.1.3
   CoA + ATP + stearate ⇌ stearoyl-CoA + AMP + diphosphate  (endoplasmic reticulum membrane)
   Genes: YALI0D17864g
   Evidence: PMID 22345606
   Note: Reaction included due to orthology and bidirectional BLAST with S. cerevisiae gene, added by getModelFromHomology

22. fatty-acid--CoA ligase (octadecenoate), ER membrane, EC 6.2.1.3
   CoA + ATP + oleate ⇌ oleoyl-CoA + AMP + diphosphate  (endoplasmic reticulum membrane)
   Genes: YALI0D17864g
   Evidence: PMID 22345606
   Note: Reaction included due to orthology and bidirectional BLAST with S. cerevisiae gene, added by getModelFromHomology

23. fatty-acid--CoA ligase (dodecanoate), lipid particle, EC 6.2.1.3
   CoA + ATP + laurate ⇌ diphosphate + AMP + lauroyl-CoA  (lipid particle)
   Genes: YALI0D17864g
   Evidence: PMID 22345606
   Note: Reaction included due to orthology and bidirectional BLAST with S. cerevisiae gene, added by getModelFromHomology

24. fatty-acid--CoA ligase (tetradecanoate), lipid particle, EC 6.2.1.3
   CoA + ATP + myristate ⇌ diphosphate + AMP + myristoyl-CoA  (lipid particle)
   Genes: YALI0D17864g
   Evidence: PMID 22345606
   Note: Reaction included due to orthology and bidirectional BLAST with S. cerevisiae gene, added by getModelFromHomology

25. fatty-acid--CoA ligase (hexadecanoate), lipid particle, EC 6.2.1.3
   CoA + ATP + palmitate ⇌ diphosphate + AMP + palmitoyl-CoA  (lipid particle)
   Genes: YALI0D17864g
   Evidence: PMID 22345606
   Note: Reaction included due to orthology and bidirectional BLAST with S. cerevisiae gene, added by getModelFromHomology

26. fatty-acid--CoA ligase (hexadecenoate), lipid particle, EC 6.2.1.3
   CoA + ATP + palmitoleate ⇌ diphosphate + AMP + palmitoleoyl-CoA  (lipid particle)
   Genes: YALI0D17864g
   Evidence: PMID 22345606
   Note: Reaction included due to orthology and bidirectional BLAST with S. cerevisiae gene, added by getModelFromHomology

27. fatty-acid--CoA ligase (octadecanoate), lipid particle, EC 6.2.1.3
   CoA + ATP + stearate ⇌ diphosphate + AMP + stearoyl-CoA  (lipid particle)
   Genes: YALI0D17864g
   Evidence: PMID 22345606
   Note: Reaction included due to orthology and bidirectional BLAST with S. cerevisiae gene, added by getModelFromHomology

28. fatty-acid--CoA ligase (octadecenoate), lipid particle, EC 6.2.1.3
   CoA + ATP + oleate ⇌ diphosphate + AMP + oleoyl-CoA  (lipid particle)
   Genes: YALI0D17864g
   Evidence: PMID 22345606
   Note: Reaction included due to orthology and bidirectional BLAST with S. cerevisiae gene, added by getModelFromHomology

29. fatty-acid--CoA ligase (arachidate), cell envelope, EC 6.2.1.3
   ATP + CoA + arachidate ⇌ AMP + diphosphate + icosanoyl-CoA  (cell envelope)
   Genes: YALI0D17864g
   Evidence: PMID 22345606
   Note: Reaction included due to orthology and bidirectional BLAST with S. cerevisiae gene, added by getModelFromHomology

30. fatty-acid--CoA ligase (behenate), cell envelope, EC 6.2.1.3
   ATP + CoA + behenate ⇌ AMP + diphosphate + docosanoyl-CoA  (cell envelope)
   Genes: YALI0D17864g
   Evidence: PMID 22345606
   Note: Reaction included due to orthology and bidirectional BLAST with S. cerevisiae gene, added by getModelFromHomology

31. fatty-acid--CoA ligase (lignoceric acid), cell envelope, EC 6.2.1.3
   ATP + CoA + lignoceric acid ⇌ AMP + diphosphate + tetracosanoyl-CoA  (cell envelope)
   Genes: YALI0D17864g
   Evidence: PMID 22345606
   Note: Reaction included due to orthology and bidirectional BLAST with S. cerevisiae gene, added by getModelFromHomology

32. fatty-acid--CoA ligase (cerotic acid), cell envelope, EC 6.2.1.3
   ATP + CoA + cerotic acid ⇌ AMP + diphosphate + hexacosanoyl-CoA  (cell envelope)
   Genes: YALI0D17864g
   Evidence: PMID 22345606
   Note: Reaction included due to orthology and bidirectional BLAST with S. cerevisiae gene, added by getModelFromHomology

Genes: YALI0C11407g, YALI0E30591g, YALI0E16016g, YALI0F30679g, YALI0A19096g, YALI0C19624g, YALI0D14850g, YALI0D24629g, YALI0F29975g, YALI0E18590g, YALI0B15059g, YALI0B19382g, YALI0C19965g, YALI0D05929g, YALI0D17864g